Path2Models BMID000000142170: Ascorbate and aldarate metabolism
Organism: Clostridium stercorarium subsp. stercorarium (strain ATCC 35414 / DSM 8532 / NCIMB 11754)
1 reaction and 1 gene.
The model assigns no subsystems; reactions are grouped by the KEGG pathway of their KEGG reaction, so a group may be only a fragment of its pathway. Arrows are two-way because the pipeline did not curate directions.

1. L-ribulose-5-phosphate 4-epimerase, EC 5.1.3.4
   D-xylulose 5-phosphate(2-) ⇌ L-ribulose 5-phosphate(2-)  (intracellular)
   Genes: Cst_c16160